One subsystem of model_modified (SysBioChalmers/EnzymeConstrained_humanModels), a genome-scale metabolic model of Homo sapiens: 176 reactions and 119 genes (part 2 of 2).

94. Formation of 1-Dihomo-Linolenoylglycerophosphocholine (20:3, Delta 8, 11, 14), Lysopc A C20:3 by Phospholipase A2, EC 3.1.1.4
   H2O + PC-LD pool → H+ + R Total 2 Position + 1-Dihomo-Linolenoylglycerophosphocholine (20:3, Delta 8, 11, 14), Lysopc A C20:3  (cytosol)
   Genes: PLA2G3 or PLA2G4A or PLA2G12A or PLA2G5 or PLA2G2F or PLA2G6 or PLA2G4E or PLA2G2A or PLA2G4B
   Evidence: PMID 19570538, 18220755

95. Formation of 1-Lignocericylglycerophosphocholine (24:0), Lysopc A C24 by Phospholipase A2, EC 3.1.1.4
   H2O + PC-LD pool → H+ + R Total 2 Position + 1-Lignocericylglycerophosphocholine (24:0), Lysopc A C24  (cytosol)
   Genes: PLA2G3 or PLA2G4A or PLA2G12A or PLA2G5 or PLA2G2F or PLA2G6 or PLA2G4E or PLA2G2A or PLA2G4B
   Evidence: PMID 19570538, 18220755

96. Formation of Lysopc A C26:1 (Delta 5) by Phospholipase A2, EC 3.1.1.4
   H2O + PC-LD pool → H+ + R Total 2 Position + Lysopc A C26:1 (Delta 5)  (cytosol)
   Genes: PLA2G3 or PLA2G4A or PLA2G12A or PLA2G5 or PLA2G2F or PLA2G6 or PLA2G4E or PLA2G2A or PLA2G4B
   Evidence: PMID 19570538, 18220755

97. Formation of Lysopc A C28:1 (Delta 5) by Phospholipase A2, EC 3.1.1.4
   H2O + PC-LD pool → H+ + R Total 2 Position + Lysopc A C28:1 (Delta 5)  (cytosol)
   Genes: PLA2G3 or PLA2G4A or PLA2G12A or PLA2G5 or PLA2G2F or PLA2G6 or PLA2G4E or PLA2G2A or PLA2G4B
   Evidence: PMID 19570538, 18220755

98. Formation of Lysopc A C28:0 by Phospholipase A2, EC 3.1.1.4
   H2O + PC-LD pool → H+ + R Total 2 Position + Lysopc A C28:0  (cytosol)
   Genes: PLA2G3 or PLA2G4A or PLA2G12A or PLA2G5 or PLA2G2F or PLA2G6 or PLA2G4E or PLA2G2A or PLA2G4B
   Evidence: PMID 19570538, 18220755

99. Formation of 1-Docosahexaenoylglycerophosphocholine by Phospholipase A2, EC 3.1.1.4
   H2O + PC-LD pool → H+ + R Total 2 Position + 1-Docosahexaenoylglycerophosphocholine  (cytosol)
   Genes: PLA2G3 or PLA2G4A or PLA2G12A or PLA2G5 or PLA2G2F or PLA2G6 or PLA2G4E or PLA2G2A or PLA2G4B
   Evidence: PMID 19570538, 18220755

100. Formation of 1-Eicosadienoylglycerophosphocholine (Delta 11, 14) by Phospholipase A2, EC 3.1.1.4
   H2O + PC-LD pool → H+ + R Total 2 Position + 1-Eicosadienoylglycerophosphocholine (Delta 11,14)  (cytosol)
   Genes: PLA2G3 or PLA2G4A or PLA2G12A or PLA2G5 or PLA2G2F or PLA2G6 or PLA2G4E or PLA2G2A or PLA2G4B
   Evidence: PMID 19570538, 18220755

101. Formation of 1-Eicosatrienoylglycerophosphocholine (Delta 11, 14, 17) by Phospholipase A2, EC 3.1.1.4
   H2O + PC-LD pool → H+ + R Total 2 Position + 1-Eicosatrienoylglycerophosphocholine (Delta 11, 14, 17)  (cytosol)
   Genes: PLA2G3 or PLA2G4A or PLA2G12A or PLA2G5 or PLA2G2F or PLA2G6 or PLA2G4E or PLA2G2A or PLA2G4B
   Evidence: PMID 19570538, 18220755

102. Formation of 1-Heptadecanoylglycerophosphocholine by Phospholipase A2, EC 3.1.1.4
   H2O + PC-LD pool → H+ + R Total 2 Position + 1-Heptadecanoylglycerophosphocholine  (cytosol)
   Genes: PLA2G3 or PLA2G4A or PLA2G12A or PLA2G5 or PLA2G2F or PLA2G6 or PLA2G4E or PLA2G2A or PLA2G4B
   Evidence: PMID 19570538, 18220755

103. Formation of 1-Linoleoylglycerophosphocholine (Delta 9, 12) by Phospholipase A2, EC 3.1.1.4
   H2O + PC-LD pool → H+ + R Total 2 Position + 1-Linoleoylglycerophosphocholine (Delta 9,12)  (cytosol)
   Genes: PLA2G3 or PLA2G4A or PLA2G12A or PLA2G5 or PLA2G2F or PLA2G6 or PLA2G4E or PLA2G2A or PLA2G4B
   Evidence: PMID 19570538, 18220755

104. Formation of 1-Oleoylglycerophosphoethanolamine (Delta 9) by Phospholipase A2, EC 3.1.1.4
   H2O + PE-LD pool → H+ + R Total 2 Position + 1-Oleoylglycerophosphoethanolamine (Delta 9)  (cytosol)
   Genes: PLA2G3 or PLA2G4A or PLA2G12A or PLA2G5 or PLA2G2F or PLA2G6 or PLA2G4E or PLA2G2A or PLA2G4B
   Evidence: PMID 8171289

105. Formation of 1-Palmitoylglycerophosphoethanolamine by Phospholipase A2, EC 3.1.1.4
   H2O + PE-LD pool → H+ + R Total 2 Position + 1-Palmitoylglycerophosphoethanolamine  (cytosol)
   Genes: PLA2G3 or PLA2G4A or PLA2G12A or PLA2G5 or PLA2G2F or PLA2G6 or PLA2G4E or PLA2G2A or PLA2G4B
   Evidence: PMID 19570538, 18220755

106. Formation of 2-Linoleoylglycerophosphoethanolamine by Phospholipase A2, EC 3.1.1.4
   H2O + PE-LD pool → H+ + R Total 2 Position + 2-Linoleoylglycerophosphoethanolamine  (cytosol)
   Genes: PLA2G3 or PLA2G4A or PLA2G12A or PLA2G5 or PLA2G2F or PLA2G6 or PLA2G4E or PLA2G2A or PLA2G4B
   Evidence: PMID 8171289

107. Formation of 1-Arachidonoyl-Sn-Glycero-3-Phosphoethanolamine by Phospholipase A2, EC 3.1.1.4
   H2O + PE-LD pool → H+ + R Total 2 Position + 1-Arachidonoyl-Sn-Glycero-3-Phosphoethanolamine  (cytosol)
   Genes: PLA2G3 or PLA2G4A or PLA2G12A or PLA2G5 or PLA2G2F or PLA2G6 or PLA2G4E or PLA2G2A or PLA2G4B
   Evidence: PMID 8171289

108. Formation of 1-Eicosatrienoylglycerophosphoethanolamine (Delta 11, 14, 17), Lpe (20:3) by Phospholipase A2, EC 3.1.1.4
   H2O + PE-LD pool → H+ + R Total 2 Position + 1-Eicosatrienoylglycerophosphoethanolamine (Delta 11, 14, 17), Lpe (20:3)  (cytosol)
   Genes: PLA2G3 or PLA2G4A or PLA2G12A or PLA2G5 or PLA2G2F or PLA2G6 or PLA2G4E or PLA2G2A or PLA2G4B
   Evidence: PMID 8171289

109. Formation of 1-Docosahexenoylglyceroethanolamine (Delta 4, 7, 10, 13, 16, 19), Lpe (22:6) by Phospholipase A2, EC 3.1.1.4
   H2O + PE-LD pool → H+ + R Total 2 Position + 1-Docosahexenoylglyceroethanolamine (Delta 4, 7, 10, 13, 16, 19), Lpe (22:6)  (cytosol)
   Genes: PLA2G3 or PLA2G4A or PLA2G12A or PLA2G5 or PLA2G2F or PLA2G6 or PLA2G4E or PLA2G2A or PLA2G4B
   Evidence: PMID 8171289

110. Formation of 1-Docosatetraenoyglycerophosphoethanolamine (22:4, Delta 7, 10, 13, 16) by Phospholipase A2, EC 3.1.1.4
   H2O + PE-LD pool → H+ + R Total 2 Position + 1-Docosatetraenoyglycerophosphoethanolamine (22:4, Delta 7, 10, 13, 16)  (cytosol)
   Genes: PLA2G3 or PLA2G4A or PLA2G12A or PLA2G5 or PLA2G2F or PLA2G6 or PLA2G4E or PLA2G2A or PLA2G4B
   Evidence: PMID 8171289

111. Formation of 1-Dihomo-Linolenoylglycerophosphoethanolamine (20:3, Delta 8, 11, 14) by Phospholipase A2, EC 3.1.1.4
   H2O + PE-LD pool → H+ + R Total 2 Position + 1-Dihomo-Linolenoylglycerophosphoethanolamine (20:3, Delta 8, 11, 14)  (cytosol)
   Genes: PLA2G3 or PLA2G4A or PLA2G12A or PLA2G5 or PLA2G2F or PLA2G6 or PLA2G4E or PLA2G2A or PLA2G4B
   Evidence: PMID 8171289

112. Formation of 1-Didecanoylglycerophosphoethanolamine (C12:0 Pe) by Phospholipase A2, EC 3.1.1.4
   H2O + PE-LD pool → H+ + R Total 2 Position + 1-Didecanoylglycerophosphoethanolamine (C12:0 Pe)  (cytosol)
   Genes: PLA2G3 or PLA2G4A or PLA2G12A or PLA2G5 or PLA2G2F or PLA2G6 or PLA2G4E or PLA2G2A or PLA2G4B
   Evidence: PMID 8171289

113. Formation of 1-Myristoylglycerophosphoethanolamine (C14:0 Pe) by Phospholipase A2, EC 3.1.1.4
   H2O + PE-LD pool → H+ + R Total 2 Position + 1-Myristoylglycerophosphoethanolamine (C14:0 Pe)  (cytosol)
   Genes: PLA2G3 or PLA2G4A or PLA2G12A or PLA2G5 or PLA2G2F or PLA2G6 or PLA2G4E or PLA2G2A or PLA2G4B
   Evidence: PMID 8171289

114. Formation of 1-Hexadecenoylglycerophosphoethanolamine (C16:1 Pe, Delta 9) by Phospholipase A2, EC 3.1.1.4
   H2O + PE-LD pool → H+ + R Total 2 Position + 1-Hexadecenoylglycerophosphoethanolamine (C16:1 Pe, Delta 9)  (cytosol)
   Genes: PLA2G3 or PLA2G4A or PLA2G12A or PLA2G5 or PLA2G2F or PLA2G6 or PLA2G4E or PLA2G2A or PLA2G4B
   Evidence: PMID 8171289

115. Formation of 1-Tridecanoylglycerophosphoethanolamine (C13:0 Pe) by Phospholipase A2, EC 3.1.1.4
   H2O + PE-LD pool → H+ + R Total 2 Position + 1-Tridecanoylglycerophosphoethanolamine (C13:0 Pe)  (cytosol)
   Genes: PLA2G3 or PLA2G4A or PLA2G12A or PLA2G5 or PLA2G2F or PLA2G6 or PLA2G4E or PLA2G2A or PLA2G4B
   Evidence: PMID 8171289

116. Formation of 1-Pentadecanoylglycerophosphoethanolamine (C15:0 Pe) by Phospholipase A2, EC 3.1.1.4
   H2O + PE-LD pool → H+ + R Total 2 Position + 1-Pentadecanoylglycerophosphoethanolamine (C15:0 Pe)  (cytosol)
   Genes: PLA2G3 or PLA2G4A or PLA2G12A or PLA2G5 or PLA2G2F or PLA2G6 or PLA2G4E or PLA2G2A or PLA2G4B
   Evidence: PMID 8171289

117. Formation of 1-Heptadecanoylglycerophosphoethanolamine (C17:0 Pe) by Phospholipase A2, EC 3.1.1.4
   H2O + PE-LD pool → H+ + R Total 2 Position + 1-Heptadecanoylglycerophosphoethanolamine (C17:0 Pe)  (cytosol)
   Genes: PLA2G3 or PLA2G4A or PLA2G12A or PLA2G5 or PLA2G2F or PLA2G6 or PLA2G4E or PLA2G2A or PLA2G4B
   Evidence: PMID 8171289

118. Formation of 1-Linoleoylglycerophosphoethanolamine (Delta 9, 12) by Phospholipase A2, EC 3.1.1.4
   H2O + PE-LD pool → H+ + R Total 2 Position + 1-Linoleoylglycerophosphoethanolamine (Delta 9,12)  (cytosol)
   Genes: PLA2G3 or PLA2G4A or PLA2G12A or PLA2G5 or PLA2G2F or PLA2G6 or PLA2G4E or PLA2G2A or PLA2G4B
   Evidence: PMID 8171289

119. HMR_0645, EC 3.1.1.5
   1-acyl-PE pool + H2O → fatty acid-LD-PE pool + sn-glycerol-3-PE  (cytosol)
   Genes: LYPLA2 or PNPLA6 or PLA2G15 or LGALS13 or CLC or PLA2G4A or LYPLA1 or PNPLA7 or PNPLA8 or PLB1 or ASPG or CLCF1

120. HMR_0646, EC 3.1.4.2
   H2O + sn-glycerol-3-PE → ethanolamine + sn-glycerol-3-phosphate  (cytosol)
   Genes: GPCPD1

121. HMR_0615, EC 2.7.8.1
   1,2-diacylglycerol-LD-PS pool + CDP-ethanolamine → CMP + PE-PS-LD pool  (cytosol)
   Genes: CEPT1 or SELENOI

122. HMR_0616, EC 4.1.1.65
   CO2 + PE-PS-LD pool → PS-LD pool  (cytosol)
   Genes: PISD

123. HMR_0660, EC 3.1.4.4
   H2O + PS-LD pool → phosphatidate-LD-PS pool + serine  (cytosol)
   Genes: PLD1 or PLD3 or PLD2 or PLD4

124. HMR_0599, EC 3.1.3.4
   H2O + phosphatidate-LD-PS pool → 1,2-diacylglycerol-LD-PS pool + Pi  (cytosol)
   Genes: PLPP1 or LPIN2 or PLPPR2 or PLPPR4 or PLPPR3 or LPIN3 or LPIN1 or PLPP2 or PLPP5 or PLPP3 or PLPP4

125. HMR_4627, EC 2.1.1.103
   ethanolamine-phosphate + SAM → N-methylethanolamine-phosphate + SAH  (cytosol)
   Genes: CYP27A1

126. HMR_4838, EC 2.1.1.103
   N-methylethanolamine-phosphate + SAM → phosphodimethylethanolamine + SAH  (cytosol)
   Genes: CYP27A1

127. HMR_4839, EC 2.1.1.103
   H+ + phosphodimethylethanolamine + SAM → phosphocholine + SAH  (cytosol)
   Genes: CYP27A1

128. HMR_0590, EC 2.3.1.51
   1-acylglycerol-3P-LD-PE pool + acyl-CoA-LD-PE pool → CoA + phosphatidate-LD-PE pool  (cytosol)
   Genes: ABHD5 or AGPAT4 or MBOAT2 or AGPAT5 or AGPAT3 or AGPAT2 or MBOAT1 or LCLAT1 or AGPAT1

129. HMR_0591, EC 2.3.1.51
   1-acylglycerol-3P-LD-PS pool + acyl-CoA-LD-PS pool → CoA + phosphatidate-LD-PS pool  (cytosol)
   Genes: ABHD5 or AGPAT4 or MBOAT2 or AGPAT5 or AGPAT3 or AGPAT2 or MBOAT1 or LCLAT1 or AGPAT1

130. HMR_0592, EC 2.3.1.51
   1-acylglycerol-3P-LD-PI pool + acyl-CoA-LD-PI pool → CoA + phosphatidate-LD-PI pool  (cytosol)
   Genes: ABHD5 or AGPAT4 or MBOAT2 or AGPAT5 or AGPAT3 or AGPAT2 or MBOAT1 or LCLAT1 or AGPAT1

131. 1-Acylglycerol-3-Phosphate O-Acyltransferase, EC 2.3.1.51
   1-acylglycerol-3P-LD-SM pool + acyl-CoA-LD-SM pool → CoA + phosphatidate-LD-SM pool  (cytosol)
   Genes: ABHD5 or AGPAT4 or MBOAT2 or AGPAT5 or AGPAT3 or AGPAT2 or MBOAT1 or LCLAT1 or AGPAT1

132. Phosphatidate Phosphatase, EC 3.1.3.4
   H2O + phosphatidate-LD-SM pool → 1,2-diacylglycerol-LD-SM pool + Pi  (cytosol)
   Genes: PLPP1 or LPIN2 or PLPPR2 or PLPPR4 or PLPPR3 or LPIN3 or LPIN1 or PLPP2 or PLPP5 or PLPP3 or PLPP4

133. HMR_0594, EC 2.3.1.51
   1-acylglycerol-3P-bile-PC pool + acyl-CoA-bile-PC pool → CoA + phosphatidate-bile-PC pool  (cytosol)
   Genes: ABHD5 or AGPAT4 or MBOAT2 or AGPAT5 or AGPAT3 or AGPAT2 or MBOAT1 or LCLAT1 or AGPAT1

134. HMR_0602, EC 3.1.3.4
   H2O + phosphatidate-bile-PC pool → 1,2-diacylglycerol-bile-PC pool + Pi  (cytosol)
   Genes: PLPP1 or LPIN2 or PLPPR2 or PLPPR4 or PLPPR3 or LPIN3 or LPIN1 or PLPP2 or PLPP5 or PLPP3 or PLPP4

135. HMR_0613, EC 2.7.8.11
   CDP-diacylglycerol-LD-PI pool + inositol → CMP + PI pool  (endoplasmic reticulum)
   Genes: CDIPT

136. HMR_7591, EC 1.1.1.2
   1-acylglycerol-3P-LD-TG1 pool + NADP+ ⇌ acylglycerone-phosphate + H+ + NADPH  (cytosol)
   Genes: AKR1A1

137. HMR_7594, EC 2.5.1.26
   acylglycerone-phosphate + hexadecanol → alkyl-glycerone-3-phosphate + palmitate  (peroxisome)
   Genes: AGPS

138. HMR_7597
   alkyl-glycerone-3-phosphate + fatty acid-LD-TG2 pool → 2-acyl-1-alkyl-sn-glycero-3-phosphate + H2O  (cytosol)

139. HMR_7601, EC 1.14.99.19
   1-alkyl-2-acylglycerophosphoethanolamine + H+ + NADPH + O2 → 2 H2O + NADP+ + O-1-alk-1-enyl-2-acyl-sn-glycero-3-phosphoethanolamine  (cytosol)

140. HMR_7612, EC 3.1.1.47
   2-acetyl-1-alkyl-sn-glycero-3-phosphocholine + H2O → 1-organyl-2-lyso-sn-glycero-3-phosphocholine + acetate  (extracellular)
   Genes: PLA2G7

141. ATP:Glycerone Phosphotransferase, EC 2.7.1.29
   ATP + glycerone → ADP + DHAP  (extracellular)
   Genes: TKFC

142. HMR_8362, EC 2.3.1.6
   acetylcholine + CoA ⇌ acetyl-CoA + choline  (nucleus)
   Genes: CHAT

143. HMR_8421, EC 3.1.1.7, 3.1.1.8
   acetylcholine + H2O → acetate + choline  (extracellular)
   Genes: ACHE or BCHE

144. HMR_8519, EC 3.1.1.47
   2-acetyl-1-alkyl-sn-glycero-3-phosphocholine + H2O → 1-alkyl-2-lysoglycerol-3-phosphocholine + acetate  (extracellular)
   Genes: PLA2G7

145. HMR_8523, EC 3.1.4.4
   H2O + PC-LD pool → choline + phosphatidate-LD-PC pool  (Golgi apparatus)
   Genes: PLD1 or PLD3 or PLD2 or PLD4

146. Diacylglycerol Phosphate Kinase (Homo Sapiens), EC 2.7.1.107
   1,2-diacylglycerol-LD-TAG pool + ATP ⇌ ADP + H+ + phosphatidate-LD-TAG pool  (nucleus)
   Genes: DGKZ or DGKI

147. Phosphatidylethanolamine N-Methyltransferase, EC 2.1.1.17
   PE-LD pool + 3 SAM → 3 H+ + PC-LD pool + 3 SAH  (endoplasmic reticulum)
   Genes: PEMT
   Evidence: PMID 9989271

148. HMR_8525, EC 3.1.4.4
   H2O + PC-LD pool → choline + phosphatidate-LD-PC pool  (endoplasmic reticulum)
   Genes: PLD1 or PLD3 or PLD2 or PLD4

149. Phospholipase A2, EC 3.1.1.4
   H2O + PC-LD pool → H+ + 2-lysolecithin pool + R Total 2 Position  (extracellular)
   Genes: PLA2G10 or PLA2G2D or PLA2G12A or PLA2G5 or PLA2G2F or PLA2G1B or PLA2G2A or PLA2G2E
   Evidence: PMID 10455175, 10681567, 11031251, 11112443, 8300559, 9188469, 9272153, 9886417

150. Phosphatidylserine Decarboxylase, EC 4.1.1.65
   H+ + PS-LD pool → CO2 + PE-LD pool  (mitochondria)
   Genes: PISD
   Evidence: PMID 15052331, 9370338

151. Phosphatidylethanolamine N-Methyltransferase, EC 2.1.1.17
   PE-LD pool + 3 SAM → 3 H+ + 3 SAH + PC-LD pool  (mitochondria)
   Genes: PEMT
   Evidence: PMID 9989271

152. Choline Phosphatase, EC 3.1.4.4
   H2O + PC-LD pool → choline + H+ + phosphatidate-LD-TAG pool  (mitochondria)
   Genes: PLD1
   Evidence: PMID 11481335, 8530346

153. Phosphatidate Cytidylyltransferase, EC 2.7.7.41
   CTP + H+ + phosphatidate-LD-TAG pool → PPi + CDP-diacylglycerol-LD-PI pool  (mitochondria)
   Genes: CDS2 or CDS1

154. Alcohol Dehydrogenase (NADP+), EC 1.1.1.2
   alkyl-glycerone-3-phosphate + H+ + NADPH → NADP+ + 1-Alkyl-Sn-Glycerol 3-Phosphate  (cytosol)
   Genes: AKR1A1
   Evidence: PMID 3615425

155. Lipase, Extracellular, Formation of 1-Linoleoylglycerol, EC 3.1.1.3
   H2O + 1,2-diacylglycerol-LD-TAG pool → H+ + R Total + 1-Linoleoylglycerol  (extracellular)
   Genes: CEL or LPL
   Evidence: PMID 11717312

156. Lipase, Extracellular, Formation of 1-Oleoylglycerol, EC 3.1.1.3
   H2O + 1,2-diacylglycerol-LD-TAG pool → H+ + R Total + 1-Oleoylglycerol  (extracellular)
   Genes: CEL or LPL
   Evidence: PMID 11717312

157. Lipase, Extracellular, Formation of 1-Palmitoylglycerol, EC 3.1.1.3
   H2O + 1,2-diacylglycerol-LD-TAG pool → H+ + R Total + 1-Palmitoylglycerol  (extracellular)
   Genes: CEL or LPL
   Evidence: PMID 11717312

158. Lipase, Extracellular, Formation of 1-Stearoylglycerol, EC 3.1.1.3
   H2O + 1,2-diacylglycerol-LD-TAG pool → H+ + R Total + 1-Stearoylglycerol  (extracellular)
   Genes: CEL or LPL
   Evidence: PMID 11717312

159. Lipase, Extracellular, Formation of 1-Linoleoylglycerol, EC 3.1.1.3
   H2O + 1,2-diacylglycerol-LD-TAG pool → H+ + R Total + 1-Arachidonoyl Glycerol  (extracellular)
   Genes: CEL or LPL
   Evidence: PMID 11717312

160. Formation of O-Arachidonoyl Ethanolamine, EC 3.1.2.2
   H2O + 1-Arachidonoyl-Sn-Glycero-3-Phosphoethanolamine → H+ + phosphatidate-LD-TAG pool + O-Arachidonoyl Ethanolamine  (extracellular)
   Genes: PLD1 or PLD2
   Evidence: PMID 19126434

161. Formation of C12:0-Ethanolamide
   H2O + 1-Didecanoylglycerophosphoethanolamine (C12:0 Pe) → phosphatidate-LD-TAG pool + C12:0-Ethanolamide, Didecanoyl Ethanolamide  (extracellular)
   Genes: PLD1 or PLD2
   Evidence: PMID 19126434

162. Formation of Dihomo-Gamma-Linolenoyl Ethanolamide
   H2O + 1-Dihomo-Linolenoylglycerophosphoethanolamine (20:3, Delta 8, 11, 14) → phosphatidate-LD-TAG pool + Dihomo-Gamma-Linolenoyl Ethanolamide  (extracellular)
   Genes: PLD1 or PLD2
   Evidence: PMID 19126434

163. Formation of Docosahexaenoyl Ethanolamide
   H2O + 1-Docosahexenoylglyceroethanolamine (Delta 4, 7, 10, 13, 16, 19), Lpe (22:6) → phosphatidate-LD-TAG pool + Docosahexaenoyl Ethanolamide  (extracellular)
   Genes: PLD1 or PLD2
   Evidence: PMID 19126434

164. Formation of Docosatetraenoyl Ethanolamide (22:4, Delta 7, 10, 13, 16)
   H2O + 1-Docosatetraenoyglycerophosphoethanolamine (22:4, Delta 7, 10, 13, 16) → phosphatidate-LD-TAG pool + Docosatetraenoyl Ethanolamide (22:4, Delta 7, 10, 13, 16)  (extracellular)
   Genes: PLD1 or PLD2
   Evidence: PMID 19126434

165. Formation of Heptadecanoyl Thanolamide (C17:0)
   H2O + 1-Pentadecanoylglycerophosphoethanolamine (C15:0 Pe) → phosphatidate-LD-TAG pool + Heptadecanoyl Thanolamide (C17:0)  (extracellular)
   Genes: PLD1 or PLD2
   Evidence: PMID 19126434

166. Formation of C16:1-Ethanolamide
   H2O + 1-Hexadecenoylglycerophosphoethanolamine (C16:1 Pe, Delta 9) → phosphatidate-LD-TAG pool + Hexadecenoyl Ethanolamide, C16:1-Ethanolamide (Delta 9)  (extracellular)
   Genes: PLD1 or PLD2
   Evidence: PMID 19126434

167. Formation of Oleoyl Ethanolamide
   H2O + 1-Oleoylglycerophosphoethanolamine (Delta 9) → phosphatidate-LD-TAG pool + Oleoyl Ethanolamide  (extracellular)
   Genes: PLD1 or PLD2
   Evidence: PMID 19126434

168. Formation of Linoleoyl Ethanolamide
   H2O + 1-Linoleoylglycerophosphoethanolamine (Delta 9,12) → phosphatidate-LD-TAG pool + Linoleoyl Ethanolamide  (extracellular)
   Genes: PLD1 or PLD2
   Evidence: PMID 19126434

169. Formation of Pentadecanoyl Thanolamide (C15:0)
   H2O + 1-Pentadecanoylglycerophosphoethanolamine (C15:0 Pe) → phosphatidate-LD-TAG pool + Pentadecanoyl Thanolamide (C15:0)  (extracellular)
   Genes: PLD1 or PLD2
   Evidence: PMID 19126434

170. Formation of Palmitoylethanolamide
   H2O + 1-Palmitoylglycerophosphoethanolamine → phosphatidate-LD-TAG pool + Palmitoylethanolamide  (extracellular)
   Genes: PLD1 or PLD2
   Evidence: PMID 19126434

171. Formation of Stearoyl Ethanolamide
   H2O + 1-Stearoylglycerophosphoethanolamine → phosphatidate-LD-TAG pool + Stearoyl Ethanolamide  (extracellular)
   Genes: PLD1 or PLD2
   Evidence: PMID 19126434

172. Formation of C14:0-Ethanolamide
   H2O + 1-Didecanoylglycerophosphoethanolamine (C12:0 Pe) → phosphatidate-LD-TAG pool + C14:0-Ethanolamide, Tetradecanoyl Ethanolamide  (extracellular)
   Genes: PLD1 or PLD2
   Evidence: PMID 19126434

173. Formation of C13:0-Ethanolamide
   H2O + 1-Tridecanoylglycerophosphoethanolamine (C13:0 Pe) → phosphatidate-LD-TAG pool + Tridecanoyl Thanolamide (C13:0)  (extracellular)
   Genes: PLD1 or PLD2
   Evidence: PMID 19126434

174. HMR_7611, EC 3.1.1.47
   2-acetyl-1-alkyl-sn-glycero-3-phosphocholine + H2O → 1-organyl-2-lyso-sn-glycero-3-phosphocholine + acetate  (cytosol)
   Genes: PAFAH1B1 or PAFAH1B3 or PAFAH2 or ASPG or PAFAH1B2

175. HMR_7613, EC 2.3.1.67
   1-organyl-2-lyso-sn-glycero-3-phosphocholine + acetyl-CoA → 2-acetyl-1-alkyl-sn-glycero-3-phosphocholine + CoA  (cytosol)
   Genes: LPCAT2 or LPCAT1

176. HMR_8518, EC 3.1.1.47
   2-acetyl-1-alkyl-sn-glycero-3-phosphocholine + H2O → 1-alkyl-2-lysoglycerol-3-phosphocholine + acetate  (cytosol)
   Genes: PAFAH1B1 or PAFAH1B3 or PAFAH2 or ASPG or PAFAH1B2

Subsystem: Glycerophospholipid metabolism